Automatically generated model for Zebrafish-Full-het - Zebrafish-Full-het (SimonLammmm/ad-pd-retinoid): Steroid biosynthesis
Organism: an organism or community that the file does not name
7 reactions.
The model file names no subsystems; reactions are grouped by the subsystem or pathway that their identifiers have in BiGG, VMH, KEGG or MetaCyc, so a group may be only a fragment of its pathway.

reaction | equation | compartment | EC | gene rule | PMID
SOAT: Acyl-CoA:cholesterol O-acyltransferase [endoplasmic reticulum membrane] | Acyl-CoA [cytoplasm] + Chsterol c [endoplasmic reticulum membrane] <=> CoA [cytoplasm] + Xolest hs c [membrane] | several | 2.3.1.26 | - | -
LNSTLSr: (S)-2,3-Epoxysqualene mutase (cyclizing, lanosterol-forming) [endoplasmic reticulum membrane] | (S)-2,3-Epoxysqualene [membrane] => Lanosterol C30H50O [endoplasmic reticulum lumen] | several | 5.4.99.7 | - | -
R1788_c: Lanosterol,NADPH:oxygen oxidoreductase (14-methyl cleaving) [endoplasmic reticulum membrane] | 3 NADPH [cytoplasm] + 3 O2 [cytoplasm] + 3 H+ [cytoplasm] + Lanosterol C30H50O [endoplasmic reticulum lumen] => 4 H2O [cytoplasm] + 3 NADP+ [cytoplasm] + Formate [cytoplasm] + 4,4-Dimethyl-5alpha-cholesta-8,14,24-trien-3beta-ol [membrane] | several | 1.14.13.70 | - | -
R1787_c: 4,4-dimethyl-5a-cholesta-8,24-dien-3b-ol:NADP+ D14-oxidoreductase [endoplasmic reticulum membrane] | NADPH [cytoplasm] + H+ [cytoplasm] + 4,4-Dimethyl-5alpha-cholesta-8,14,24-trien-3beta-ol [membrane] => NADP+ [cytoplasm] + 14-Demethyllanosterol [membrane] | several | 1.3.1.70 | - | -
LSTO2rx: 5alpha-cholest-7-en-3beta-ol, NADH:oxygen 5-oxidoreductase [endoplasmic reticulum membrane] | NADH [cytoplasm] + O2 [cytoplasm] + H+ [cytoplasm] + Lthstrl r [membrane] => 2 H2O [cytoplasm] + NAD+ [cytoplasm] + Cholesta-5,7-dien-3beta-ol [membrane] | several | 1.14.21.6 | - | -
LSTO2: 5alpha-cholest-7-en-3beta-ol, NADPH:oxygen 5-oxidoreductase [endoplasmic reticulum membrane] | NADPH [cytoplasm] + O2 [cytoplasm] + H+ [cytoplasm] + Lthstrl r [membrane] => 2 H2O [cytoplasm] + NADP+ [cytoplasm] + Cholesta-5,7-dien-3beta-ol [membrane] | several | 1.14.21.6 | - | -
C3STDH1P: [endoplasmic reticulum membrane] | NADP+ [cytoplasm] + 4alpha-Methylzymosterol-4-carboxylate [membrane] <=> NADPH [cytoplasm] + CO2 [cytoplasm] + H+ [cytoplasm] + 4-Methylzymosterol intermediate 2 C28H44O [membrane] | several | 1.1.1.170 | - | -